Stickland Reaction in an organism or community that the file does not name
Subsystem of SRR9205931.asm1 (Gibbons-Lab/2021_microbiome_course_data), a genome-scale metabolic model of an organism or community that the file does not name. It holds 3 reactions and 2 genes.
The model file names no subsystems; reactions are grouped by the subsystem or pathway that their identifiers have in BiGG, VMH, KEGG or MetaCyc, so a group may be only a fragment of its pathway.

reaction | equation | compartment | EC | gene rule | PMID
Branched-chain-amino-acid transaminase | (S)-3-Methyl-2-oxopentanoate + L-Glutamate ⇌ 2-Oxoglutarate + L-Isoleucine | cytosol | - | k141_64_69 | -
OIVD2E | (S)-3-Methyl-2-oxopentanoate + CoA + 4 H+ + NAD+ → CO2 + 2-methylbutanoyl-CoA + NADH | cytosol | - | - | -
VOR2bE | 3-Methyl-2-oxobutanoate + CoA + Oxidized ferredoxin → CO2 + Reduced ferredoxin + H+ + Isobutyryl-CoA | cytosol | - | k141_56_275 | -